# Porphyrin metabolism - Burkholderia mallei SAVP1
KEGG pathway bmv00860
Organism: Burkholderia mallei SAVP1 (Prokaryotes > Bacteria > Betaproteobacteria > Burkholderia)
The steps and any description are KEGG's general ones. This genome's genes are matched to them by orthology.
Class: Metabolism > Metabolism of cofactors and vitamins

## Heme biosynthesis, plants and bacteria, glutamate => heme (module M00121, complete in this genome)
Step 1: L-Glutamate => L-Glutamyl-tRNA(Glu). tRNA(Glu) + L-Glutamate + ATP <=> L-Glutamyl-tRNA(Glu) + Diphosphate + AMP (R05578, EC 6.1.1.17). Catalysed by glutamyl-tRNA synthetase: gltX (BMASAVP1_A2103).
Step 2: L-Glutamyl-tRNA(Glu) => (S)-4-Amino-5-oxopentanoate. L-Glutamyl-tRNA(Glu) + NADPH + H+ <=> (S)-4-Amino-5-oxopentanoate + tRNA(Glu) + NADP+ (R04109, EC 1.2.1.70). Catalysed by glutamyl-tRNA reductase: hemA (BMASAVP1_0675).
Step 3: (S)-4-Amino-5-oxopentanoate => 5-Aminolevulinate. 5-Aminolevulinate <=> (S)-4-Amino-5-oxopentanoate (R02272, EC 5.4.3.8). Catalysed by glutamate-1-semialdehyde 2,1-aminomutase: BMASAVP1_0985, hemL (BMASAVP1_A0768).
Step 4: 5-Aminolevulinate => Porphobilinogen. 2 5-Aminolevulinate <=> Porphobilinogen + 2 H2O (R00036, EC 4.2.1.24). Catalysed by porphobilinogen synthase: hemB (BMASAVP1_A3139).
Step 5: Porphobilinogen => Hydroxymethylbilane. 4 Porphobilinogen + H2O <=> Hydroxymethylbilane + 4 Ammonia (R00084, EC 2.5.1.61). Catalysed by hydroxymethylbilane synthase: hemC (BMASAVP1_A2284).
Step 6: Hydroxymethylbilane => Uroporphyrinogen III. Hydroxymethylbilane <=> Uroporphyrinogen III + H2O (R03165, EC 4.2.1.75). Catalysed by uroporphyrinogen III methyltransferase / synthase: BMASAVP1_A2283.
Step 7: Uroporphyrinogen III => Coproporphyrinogen III. Uroporphyrinogen III <=> Coproporphyrinogen III + 4 CO2 (R03197, EC 4.1.1.37). Catalysed by uroporphyrinogen decarboxylase: hemE (BMASAVP1_A3349).
Step 8: Coproporphyrinogen III => Protoporphyrinogen IX. Coproporphyrinogen III + Oxygen <=> Protoporphyrinogen IX + 2 CO2 + 2 H2O (R03220, EC 1.3.3.3). Catalysed by coproporphyrinogen III oxidase: hemF (BMASAVP1_A1073). Alternatively: Coproporphyrinogen III + 2 S-Adenosyl-L-methionine <=> Protoporphyrinogen IX + 2 CO2 + 2 L-Methionine + 2 5'-Deoxyadenosine (R06895, EC 1.3.98.3). Catalysed by oxygen-independent coproporphyrinogen III oxidase: hemN-2 (BMASAVP1_A0738), hemN-1 (BMASAVP1_A2394).
Step 9: Protoporphyrinogen IX => Protoporphyrin. Protoporphyrinogen IX + 3 Acceptor <=> Protoporphyrin + 3 Reduced acceptor (R12605, EC 1.3.99.-). Catalysed by protoporphyrinogen IX oxidase: BMASAVP1_A0366.
Step 10: Protoporphyrin => Heme. Protoporphyrin + Fe2+ <=> Heme + 2 H+ (R00310, EC 4.98.1.1). Catalysed by protoporphyrin/coproporphyrin ferrochelatase: hemH (BMASAVP1_A0495).

## Cobalamin biosynthesis, cobyrinate a,c-diamide => cobalamin (module M00122, complete in this genome)
Step 1: Cob(II)yrinate a,c diamide => Adenosyl cobyrinate a,c diamide. 2 ATP + 2 Cob(II)yrinate a,c diamide + [Reduced NADPH---hemoprotein reductase] <=> 2 Triphosphate + 2 Adenosyl cobyrinate a,c diamide + [Oxidized NADPH---hemoprotein reductase] (R12184, EC 2.5.1.17). Catalysed by cob(I)alamin adenosyltransferase: BMASAVP1_A0333; cob(I)alamin adenosyltransferase: cobO (BMASAVP1_A1619).
Step 2: Adenosyl cobyrinate a,c diamide => Adenosyl cobyrinate hexaamide. Adenosyl cobyrinate a,c diamide + 4 L-Glutamine + 4 ATP + 4 H2O <=> Adenosyl cobyrinate hexaamide + 4 L-Glutamate + 4 Orthophosphate + 4 ADP (R05225, EC 6.3.5.10). Catalysed by adenosylcobyric acid synthase: cobQ (BMASAVP1_A2316).
Step 3: Adenosyl cobyrinate hexaamide => Adenosyl cobinamide. ATP + Adenosyl cobyrinate hexaamide + (R)-1-Aminopropan-2-ol <=> ADP + Orthophosphate + Adenosyl cobinamide (R07302, EC 6.3.1.10). Catalysed by cobalamin biosynthesis protein CobC: cobC (BMASAVP1_A2319); adenosylcobinamide-phosphate synthase: cobD (BMASAVP1_A2318), BMASAVP1_A2539.
Step 4: Adenosyl cobinamide => Adenosyl cobinamide phosphate. Adenosyl cobinamide + ATP <=> Adenosyl cobinamide phosphate + ADP (R05221, EC 2.7.1.156). Catalysed by adenosylcobinamide kinase / adenosylcobinamide-phosphate guanylyltransferase: cobU (BMASAVP1_A2317). Alternatively: Adenosyl cobinamide + GTP <=> Adenosyl cobinamide phosphate + GDP (R06558, EC 2.7.1.156). Catalysed by adenosylcobinamide kinase / adenosylcobinamide-phosphate guanylyltransferase: cobU.
  Alternative to steps 3-4: Adenosyl cobyrinate hexaamide => Adenosyl cobinamide phosphate. Adenosyl cobyrinate hexaamide + D-1-Aminopropan-2-ol O-phosphate + ATP <=> Adenosyl cobinamide phosphate + ADP + Orthophosphate (R06529, EC 6.3.1.10). Catalysed by cobalamin biosynthesis protein CobC: cobC; adenosylcobinamide-phosphate synthase: cobD, BMASAVP1_A2539.
Step 5: Adenosyl cobinamide phosphate => Adenosine-GDP-cobinamide. Adenosyl cobinamide phosphate + GTP <=> Adenosine-GDP-cobinamide + Diphosphate (R05222, EC 2.7.7.62). Catalysed by adenosylcobinamide kinase / adenosylcobinamide-phosphate guanylyltransferase: cobU.
Step 6: New starting compound: Dimethylbenzimidazole => N1-(5-Phospho-alpha-D-ribosyl)-5,6-dimethylbenzimidazole. Nicotinate D-ribonucleotide + Dimethylbenzimidazole <=> Nicotinate + N1-(5-Phospho-alpha-D-ribosyl)-5,6-dimethylbenzimidazole + H+ (R04148, EC 2.4.2.21). Catalysed by nicotinate-nucleotide--dimethylbenzimidazole phosphoribosyltransferase: cobT (BMASAVP1_A2324).
Step 7: N1-(5-Phospho-alpha-D-ribosyl)-5,6-dimethylbenzimidazole => alpha-Ribazole. N1-(5-Phospho-alpha-D-ribosyl)-5,6-dimethylbenzimidazole + H2O <=> alpha-Ribazole + Orthophosphate (R04594, EC 3.1.3.73). Catalysed by alpha-ribazole phosphatase: BMASAVP1_A2322.
Step 8: Adenosine-GDP-cobinamide + alpha-Ribazole => Cobamide coenzyme. Cobamide coenzyme + GMP <=> Adenosine-GDP-cobinamide + alpha-Ribazole (R05223, EC 2.7.8.26). Catalysed by adenosylcobinamide-GDP ribazoletransferase: cobS (BMASAVP1_A2323).

## Cobalamin biosynthesis, anaerobic, uroporphyrinogen III => sirohydrochlorin => cobyrinate a,c-diamide (module M00924, partly present)
Step 1: Uroporphyrinogen III => Precorrin 2. 2 S-Adenosyl-L-methionine + Uroporphyrinogen III <=> 2 S-Adenosyl-L-homocysteine + Precorrin 2 (R03194, EC 2.1.1.107). Catalysed by uroporphyrin-III C-methyltransferase: cobA-1 (BMASAVP1_A2343), cobA-2 (BMASAVP1_0086); uroporphyrinogen III methyltransferase / synthase: BMASAVP1_A2283.
Step 2: Precorrin 2 => Sirohydrochlorin. Reaction R03947. No gene is listed for this step.
Step 3: Sirohydrochlorin => Cobalt-sirohydrochlorin. Sirohydrochlorin + Cobalt ion <=> Cobalt-sirohydrochlorin + 2 H+ (R05807, EC 4.99.1.3). Catalysed by sirohydrochlorin cobaltochelatase: BMASAVP1_A2342.
Step 4: Cobalt-sirohydrochlorin => Cobalt-factor III. Cobalt-sirohydrochlorin + S-Adenosyl-L-methionine <=> Cobalt-factor III + S-Adenosyl-L-homocysteine (R05808, EC 2.1.1.151). Catalysed by precorrin-2/cobalt-factor-2 C20-methyltransferase: cobI (BMASAVP1_A1604).
Step 5: Cobalt-factor III => Cobalt-precorrin 4. S-Adenosyl-L-methionine + Cobalt-factor III + Reduced acceptor <=> S-Adenosyl-L-homocysteine + Cobalt-precorrin 4 + Acceptor (R11580, EC 2.1.1.272). Catalysed by cobalt-precorrin 5A hydrolase / cobalt-factor III methyltransferase / precorrin-3B C17-methyltransferase: cbiG_cobJ (BMASAVP1_A1605).
Step 6: Cobalt-precorrin 4 => Cobalt-precorrin 5A. Cobalt-precorrin 4 + S-Adenosyl-L-methionine <=> Cobalt-precorrin 5A + S-Adenosyl-L-homocysteine (R05810, EC 2.1.1.271). Catalysed by precorrin-4/cobalt-precorrin-4 C11-methyltransferase: cobM (BMASAVP1_A1598).
Step 7: Cobalt-precorrin 5A => Cobalt-precorrin 5B. Cobalt-precorrin 5A + H2O <=> Cobalt-precorrin 5B + Acetaldehyde (R07772, EC 3.7.1.12). Catalysed by cobalt-precorrin 5A hydrolase: BMASAVP1_A1618; cobalt-precorrin 5A hydrolase / cobalt-factor III methyltransferase / precorrin-3B C17-methyltransferase: cbiG_cobJ.
Step 8: Cobalt-precorrin 5B => Cobalt-precorrin 6. Cobalt-precorrin 5B + S-Adenosyl-L-methionine <=> Cobalt-precorrin 6 + S-Adenosyl-L-homocysteine (R07773, EC 2.1.1.195). Catalysed by cobalt-precorrin-5B (C1)-methyltransferase: cbiD (BMASAVP1_A1600).
Step 9: Cobalt-precorrin 6 => Cobalt-dihydro-precorrin 6. Cobalt-precorrin 6 + NADH + H+ <=> Cobalt-dihydro-precorrin 6 + NAD+ (R05812, EC 1.3.1.106). Catalysed by precorrin-6A/cobalt-precorrin-6A reductase: cobK (BMASAVP1_A1599).
Step 10: Cobalt-dihydro-precorrin 6 => Cobalt-precorrin 7. Cobalt-dihydro-precorrin 6 + S-Adenosyl-L-methionine <=> Cobalt-precorrin 7 + S-Adenosyl-L-homocysteine + CO2 (R07774, EC 2.1.1.196). Catalysed by precorrin-6B C5,15-methyltransferase / cobalt-precorrin-6B C5,C15-methyltransferase: cobL (BMASAVP1_A1601).
Step 11: Cobalt-precorrin 7 => Cobalt-precorrin 8. Cobalt-precorrin 7 + S-Adenosyl-L-methionine <=> Cobalt-precorrin 8 + S-Adenosyl-L-homocysteine (R07775, EC 2.1.1.289). Catalysed by precorrin-6B C5,15-methyltransferase / cobalt-precorrin-6B C5,C15-methyltransferase: cobL.
Step 12: Cobalt-precorrin 8 <=> Cobyrinate (R05814, EC 5.4.99.60). Catalysed by precorrin-8X/cobalt-precorrin-8 methylmutase: cobH (BMASAVP1_A1603).
Step 13: Cobyrinate => Cob(II)yrinate a,c diamide. Cobyrinate + 2 L-Glutamine + 2 ATP + 2 H2O <=> Cob(II)yrinate a,c diamide + 2 L-Glutamate + 2 ADP + 2 Orthophosphate (R05815, EC 6.3.5.11). Catalysed by cobyrinic acid a,c-diamide synthase: cobB (BMASAVP1_A1620).

## Cobalamin biosynthesis, aerobic, uroporphyrinogen III => precorrin 2 => cobyrinate a,c-diamide (module M00925, partly present)
Step 1: Uroporphyrinogen III => Precorrin 2. Reaction R03194 (cobA-1, cobA-2, BMASAVP1_A2283), as in step 1 of module M00924.
Step 2: Precorrin 2 => Precorrin 3A. S-Adenosyl-L-methionine + Precorrin 2 <=> S-Adenosyl-L-homocysteine + Precorrin 3A + H+ (R03948, EC 2.1.1.130). Catalysed by precorrin-2/cobalt-factor-2 C20-methyltransferase: cobI.
Step 3: Precorrin 3A => Precorrin 3B. Precorrin 3A + Oxygen + NADH + H+ <=> Precorrin 3B + NAD+ + H2O (R05217, EC 1.14.13.83). Catalysed by precorrin-3B synthase: BMASAVP1_A1602.
Step 4: Precorrin 3B => Precorrin 4. S-Adenosyl-L-methionine + Precorrin 3B <=> S-Adenosyl-L-homocysteine + Precorrin 4 (R05180, EC 2.1.1.131). Catalysed by cobalt-precorrin 5A hydrolase / cobalt-factor III methyltransferase / precorrin-3B C17-methyltransferase: cbiG_cobJ.
Step 5: Precorrin 4 => Precorrin 5. S-Adenosyl-L-methionine + Precorrin 4 <=> S-Adenosyl-L-homocysteine + Precorrin 5 (R05181, EC 2.1.1.133). Catalysed by precorrin-4/cobalt-precorrin-4 C11-methyltransferase: cobM.
Step 6: Precorrin 5 => Precorrin 6X. Reaction R05219. No gene is listed for this step.
Step 7: Precorrin 6X => Precorrin 6Y. Precorrin 6Y + NADP+ <=> Precorrin 6X + NADPH + H+ (R05150, EC 1.3.1.54). Catalysed by precorrin-6A/cobalt-precorrin-6A reductase: cobK.
Step 8: Precorrin 6Y => Precorrin 8X. 2 S-Adenosyl-L-methionine + Precorrin 6Y <=> 2 S-Adenosyl-L-homocysteine + Precorrin 8X + CO2 (R05149, EC 2.1.1.132). Catalysed by precorrin-6B C5,15-methyltransferase / cobalt-precorrin-6B C5,C15-methyltransferase: cobL.
Step 9: Precorrin 8X <=> Hydrogenobyrinate (R05177, EC 5.4.99.61). Catalysed by precorrin-8X/cobalt-precorrin-8 methylmutase: cobH.
Step 10: Hydrogenobyrinate => Hydrogenobyrinate a,c diamide. Hydrogenobyrinate + 2 L-Glutamine + 2 ATP + 2 H2O <=> Hydrogenobyrinate a,c diamide + 2 Orthophosphate + 2 L-Glutamate + 2 ADP (R05224, EC 6.3.5.9). Catalysed by cobyrinic acid a,c-diamide synthase: cobB.
Step 11: Hydrogenobyrinate a,c diamide => Cob(II)yrinate a,c diamide. Hydrogenobyrinate a,c diamide + Cobalt ion + ATP + H2O <=> Cob(II)yrinate a,c diamide + Orthophosphate + ADP + H+ (R05227, EC 6.6.1.2). Catalysed by cobaltochelatase CobN: BMASAVP1_A1615.

## Further reactions
  Coproporphyrin III => Fe-coproporphyrin III. Fe-coproporphyrin III + 2 H+ <=> Coproporphyrin III + Fe2+ (R11329, EC 4.99.1.9). Catalysed by protoporphyrin/coproporphyrin ferrochelatase: hemH.
  Cob(I)yrinate a,c diamide => Adenosyl cobyrinate a,c diamide. Cob(I)yrinate a,c diamide + ATP <=> Adenosyl cobyrinate a,c diamide + Triphosphate (R05220, EC 2.5.1.17). Catalysed by cob(I)alamin adenosyltransferase: BMASAVP1_A0333; cob(I)alamin adenosyltransferase: cobO.
  Uroporphyrinogen I => Coproporphyrinogen I. Uroporphyrinogen I <=> Coproporphyrinogen I + 4 CO2 (R04972, EC 4.1.1.37). Catalysed by uroporphyrinogen decarboxylase: hemE.
  Protoporphyrin => Magnesium protoporphyrin. ATP + Protoporphyrin + Magnesium cation + H2O <=> ADP + Orthophosphate + Magnesium protoporphyrin + 2 H+ (R03877, EC 6.6.1.1). Catalysed by magnesium chelatase subunit I: BMASAVP1_A1613.
  Fe2+ => Fe3+. Oxygen + 4 Fe2+ + 4 H+ <=> 4 Fe3+ + 2 H2O (R00078, EC 1.16.3.1). Catalysed by bacterioferritin: bfr (BMASAVP1_0795).
  Heme => Heme O. Heme + H2O + trans,trans-Farnesyl diphosphate <=> Heme O + Diphosphate (R07411, EC 2.5.1.141). Catalysed by heme o synthase: BMASAVP1_A0160.
  Heme O => Heme A. Heme O + H2O + 2 Acceptor <=> Heme A + 2 Reduced acceptor (R07412, EC 1.17.99.9). Catalysed by heme a synthase: BMASAVP1_A0161.
  Heme => Biliverdin-IX-delta + Fe2+. Heme + 3 Reduced acceptor + 3 Oxygen <=> Biliverdin-IX-delta + CO + Fe2+ + 3 Acceptor + 3 H2O (R11816, EC 1.14.99.58). Catalysed by heme oxygenase (biliverdin-IX-beta and delta-forming): BMASAVP1_A3405.
  Heme => Biliverdin-IX-beta + Fe2+. Heme + 3 Reduced acceptor + 3 Oxygen <=> Biliverdin-IX-beta + CO + Fe2+ + 3 Acceptor + 3 H2O (R11817, EC 1.14.99.58). Catalysed by heme oxygenase (biliverdin-IX-beta and delta-forming): BMASAVP1_A3405.
  Cob(I)alamin => Cobamide coenzyme. ATP + Cob(I)alamin <=> Triphosphate + Cobamide coenzyme (R01492, EC 2.5.1.17). Catalysed by cob(I)alamin adenosyltransferase: BMASAVP1_A0333; cob(I)alamin adenosyltransferase: cobO.
  Cobinamide => Adenosyl cobinamide. ATP + Cobinamide <=> Triphosphate + Adenosyl cobinamide (R07268, EC 2.5.1.17). Catalysed by cob(I)alamin adenosyltransferase: BMASAVP1_A0333; cob(I)alamin adenosyltransferase: cobO.

## Modules complete in this genome
  Heme biosynthesis, plants and bacteria, glutamate => heme (M00121)
  Cobalamin biosynthesis, cobyrinate a,c-diamide => cobalamin (M00122)
